Lactobacillus rhamnosus strain Lrh7 (Tjmoutinho/Lactobacillus), a genome-scale metabolic model of Lacticaseibacillus rhamnosus: subsystems with one or two reactions
The model file names no subsystems; reactions are grouped by the subsystem or pathway that their identifiers have in BiGG, VMH, KEGG or MetaCyc, so a group may be only a fragment of its pathway.

Limonene and pinene degradation
- H2O + NAD + trans-2-Methyl-5-isopropylhexa-2,5-dienal <=> NADH + 2 H+ + trans-2-Methyl-5-isopropylhexa-2,5-dienoic acid in the cytosol. trans-2-Methyl-5-isopropylhexa-2,5-dienal dehydrogenase (EC 1.2.1.-), encoded by 47715_._152_._peg_._768.
- H2O + NAD + cis-2-Methyl-5-isopropylhexa-2,5-dienal <=> NADH + 2 H+ + cis-2-Methyl-5-isopropylhexa-2,5-dienoic acid in the cytosol. cis-2-Methyl-5-isopropylhexa-2,5-dienal dehydrogenase (EC 1.2.1.-), encoded by 47715_._152_._peg_._768.

S-adenosyl-L-methionine cycle I
- S-Ribosylhomocysteine => Homocysteine + 4-5-dihydroxy-2-3-pentanedione in the cytosol. S-ribosylhomocysteine lyase (EC 4.4.1.21), encoded by 47715_._152_._peg_._1525.

superpathway of purines degradation in plants
- H2O + H+ + Guanosine <=> NH3 + Xanthosine in the cytosol. Guanosine aminohydrolase (EC 3.5.4.15), encoded by 47715_._152_._peg_._815.

glycerol-3-phosphate to cytochrome bo oxidase electron transfer
- Glycerol-3-phosphate + Ubiquinone-8 => Glycerone-phosphate + Ubiquinol-8 in the cytosol. sn-glycerol 3-phosphate:ubiquinone-8 oxidoreductase (EC 1.1.5.3, 1.1.99.5), encoded by 47715_._152_._peg_._984.
- Glycerol-3-phosphate + 2-Demethylmenaquinone 8 => Glycerone-phosphate + 2-Demethylmenaquinol 8 in the cytosol. anaerobic glycerol-3-phosphate dehydrogenase (EC 1.1.5.3, 1.1.99.5), encoded by 47715_._152_._peg_._984.

(aminomethyl)phosphonate degradation
- H2O + PPi => 2 Phosphate + H+ in the cytosol. diphosphate phosphohydrolase (EC 3.6.1.1), encoded by 47715_._152_._peg_._802.

beta-Alanine metabolism
- H2O + N-Acetyl-beta-alanine <=> Acetate + beta-Alanine in the cytosol. N-Acetyl-beta-alanine amidohydrolase (EC 3.5.1.21), encoded by 47715_._152_._peg_._2103 or 47715_._152_._peg_._2426.
- beta-Alanyl-CoA <=> NH3 + Acrylyl-CoA in the cytosol. beta-alanyl-CoA ammonia-lyase (acryloyl-CoA-forming) (EC 4.3.1.6), encoded by 47715_._152_._peg_._1392.

Phosphonate and phosphinate metabolism
- CTP + Ciliatine <=> PPi + H+ + CMPciliatine in the cytosol. CTP:ethanolamine-phosphate cytidylyltransferase (EC 2.7.7.14), encoded by 47715_._152_._peg_._2347.

pyruvate fermentation to opines
- H2O + NAD + beta-Alanopine <=> NADH + Pyruvate + H+ + beta-Alanine in the cytosol. N-(D-1-carboxyethyl)-beta-alanine:NAD+ oxidoreductase (beta-alanine-forming) (EC 1.5.1.26), encoded by 47715_._152_._peg_._24.

Fatty Acid Degradation
- 2 Acetyl-CoA <=> CoA + Acetoacetyl-CoA in the cytosol. Acetyl-CoA:acetyl-CoA C-acetyltransferase (EC 2.3.1.9), encoded by 47715_._152_._peg_._2081 or 47715_._152_._peg_._2081.
- NAD + 1-Alcohol <=> NADH + H+ + RCHO in the cytosol. primary_alcohol:NAD+ oxidoreductase (EC 1.1.1.1, 1.1.1.71), encoded by 47715_._152_._peg_._1518 or 47715_._152_._peg_._2638.

Steroid biosynthesis
- S-Adenosyl-L-methionine + Cycloartenol <=> S-Adenosyl-homocysteine + H+ + 24-Methylenecycloartanol in the cytosol. rxn07312 (EC 2.1.1.41), encoded by 47715_._152_._peg_._25.
- S-Adenosyl-L-methionine + Zymosterol <=> S-Adenosyl-homocysteine + H+ + Fecosterol in the cytosol. S-Adenosyl-L-methionine:zymosterol C-methyltransferase (EC 2.1.1.41), encoded by 47715_._152_._peg_._25.

fructan biosynthesis
- 2 Sucrose <=> D-Glucose + 1F-beta-D-Fructosylsucrose in the cytosol. sucrose:sucrose 1'-beta-D-fructosyltransferase (EC 2.4.1.99), encoded by 47715_._152_._peg_._1447 or 47715_._152_._peg_._2101.

glycerol degradation I
- Glycerol [cytosol] <=> Glycerol [extracellular]. glycerol transport in/out via diffusion reversible, encoded by 47715_._152_._peg_._1491 or 47715_._152_._peg_._985.

citrate lyase activation
- ATP + Dephospho-CoA <=> Adenine + 2'-(5''-triphosphoribosyl)-3'-dephospho-CoA in the cytosol. ATP:3'-dephospho-CoA 5-triphosphoribosyltransferase (EC 2.4.2.52, 2.7.8.25), encoded by 47715_._152_._peg_._309.

Clavulanic acid biosynthesis
- L-Arginine + Glyceraldehyde3-phosphate <=> Phosphate + H+ + L-N2-(2-Carboxyethyl)arginine in the cytosol. rxn03762 (EC 2.5.1.66), encoded by 47715_._152_._peg_._1117.

Aminobenzoate degradation
- H2O + Benzamide => NH3 + Benzoate in the cytosol. Acylamide aminohydrolase (EC 3.5.1.4), encoded by 47715_._152_._peg_._2155.

Synthesis and degradation of ketone bodies
- H2O + Acetyl-CoA + Acetoacetyl-CoA => CoA + H+ + HMG-CoA in the cytosol. acetyl-CoA:acetoacetyl-CoA C-acetyltransferase (thioester-hydrolysing, carboxymethyl-forming) (EC 2.3.3.10, 4.1.3.5), encoded by 47715_._152_._peg_._2079.

Arachidonic acid metabolism
- 2 GSH + 15(S)-HPETE <=> H2O + Oxidized glutathione + 15(S)-HETE in the cytosol. Glutathione: 15-HPETE oxidoreductase (EC 1.11.1.9), encoded by 47715_._152_._peg_._1171.
- 2 GSH + 5(S)-HPETE <=> H2O + Oxidized glutathione + 5-HETE in the cytosol. Glutathione: 5-HPETE oxidoreductase (EC 1.11.1.9), encoded by 47715_._152_._peg_._1171.

Ether lipid metabolism
- CMP + 2 H+ + Plasmenylethanolamine <=> CDPethanolamine + 1-Alkenyl-2-acylglycerol in the cytosol. rxn07261 (EC 2.7.8.1), encoded by 47715_._152_._peg_._141.
- CDPethanolamine + 1-Alkyl-2-acylglycerol <=> CMP + 2 H+ + 1-Alkyl-2-acylglycerophosphoethanolamine in the cytosol. CDPethanolamine:1-alkyl-2-acylglycerol ethanolaminephosphotransferase (EC 2.7.8.1), encoded by 47715_._152_._peg_._141.

Lipoic acid metabolism
- ATP + Lipoate <=> PPi + Lipoyl-AMP in the cytosol. ATP:lipoate adenylyltransferase (EC 2.7.7.63), encoded by 47715_._152_._peg_._855.

succinoglycan biosynthesis
- UDP-galactose + Undecaprenylphosphate <=> UMP + alpha-D-Galactosyl-diphosphoundecaprenol in the cytosol. UDP galactose:undecaprenyl-phosphate galactose phosphotransferase (EC 2.7.8.6), encoded by 47715_._152_._peg_._2515 or 47715_._152_._peg_._672.

Selenocompound metabolism
- H+ + Selenophosphate + L-Seryl-tRNA(Sec) <=> Phosphate + L-Selenocysteinyl-tRNA(Sec) in the cytosol. selenophosphate:L-seryl-tRNASec selenium transferase (EC 2.9.1.1), encoded by 47715_._152_._peg_._1257 or 47715_._152_._peg_._1258 or 47715_._152_._peg_._2340.

Polycyclic aromatic hydrocarbon degradation
- H2O + NAD + 1-Hydroxy-2-naphthaldehyde <=> NADH + 2 H+ + 1-Hydroxy-2-naphthoate in the cytosol. rxn03921 (EC 1.2.1.-), encoded by 47715_._152_._peg_._768.
- H2O + NAD + o-Formylbenzoic acid <=> NADH + 2 H+ + Phthalate in the cytosol. 2-formylbenzoate:NAD+ oxidoreductase (EC 1.2.1.78), encoded by 47715_._152_._peg_._768.

Lysine degradation
- 2-Oxo-6-aminocaproate => H2O + H+ + delta1-Piperideine-2-carboxylate in the cytosol. 6-Amino-2-oxohexanoate cyclation, no gene assigned.
- H2O + NADP + Lysopine <=> NADPH + Pyruvate + L-Lysine + H+ in the cytosol. N2-(D-1-carboxylethyl)-L-lysine:NADP+ oxidoreductase (L-lysine-forming) (EC 1.5.1.16), encoded by 47715_._152_._peg_._2104.

Flavone and flavonol biosynthesis
- S-Adenosyl-L-methionine + Apigenin <=> S-Adenosyl-homocysteine + H+ + Acacetin in the cytosol. S-Adenosyl-L-methionine:5,7,4'-trihydroxyflavone 4'-O-methyltransferase (EC 2.1.1.75), encoded by 47715_._152_._peg_._600.

rubber biosynthesis
- Isopentenyldiphosphate + Farnesyldiphosphate => PPi + H+ + trans,trans,cis-Geranylgeranyl diphosphate in the cytosol. Farnesyl diphosphate:Isopentenyl diphosphate farnesyl cistransferase (EC 2.5.1.-), encoded by 47715_._152_._peg_._2215.

Nitrogen metabolism
- H2O + NADP + Nitrite <=> NADPH + H+ + Nitrate in the cytosol. nitrite:NADP+ oxidoreductase (EC 1.7.1.2, 1.7.1.3), encoded by 47715_._152_._peg_._1189.

sophoraflavanone G biosynthesis
- DMAPP + Leachianone G <=> PPi + H+ + Sophoraflavanone G in the cytosol. dimethylallyl-diphosphate:leachianone-G 2''-dimethylallyltransferase (EC 2.5.1.71), encoded by 47715_._152_._peg_._1767.

glycerol degradation V
- Phosphoenolpyruvate + Glycerone <=> Pyruvate + Glycerone-phosphate in the cytosol. Phosphoenolpyruvate:glycerone phosphotransferase (EC 2.7.1.121), encoded by 47715_._152_._peg_._2846 or 47715_._152_._peg_._2846 or 47715_._152_._peg_._2845 or 47715_._152_._peg_._2844.

heterolactic fermentation
- NAD + 6-Phospho-D-gluconate <=> NADH + CO2 + D-Ribulose5-phosphate in the cytosol. rxn11040 (EC 1.1.1.343, 1.1.1.44), encoded by 47715_._152_._peg_._1856 or 47715_._152_._peg_._2357.

ATP biosynthesis
- ADP [cytosol] + Phosphate [cytosol] + 4 H+ [extracellular] <=> H2O [cytosol] + ATP [cytosol] + 3 H+ [cytosol]. F(1)-ATPase (EC 3.6.3.14, 7.1.2.2), encoded by 47715_._152_._peg_._314 and 47715_._152_._peg_._315 and 47715_._152_._peg_._316 and 47715_._152_._peg_._318 and 47715_._152_._peg_._319.

D-Alanine metabolism
- L-Alanine <=> D-Alanine in the cytosol. alanine racemase (EC 5.1.1.1), encoded by 47715_._152_._peg_._1126 or 47715_._152_._peg_._1872.
- ATP + 2 D-Alanine => ADP + Phosphate + H+ + Ala-Ala in the cytosol. D-AlanineD-Alanine ligase (ADP-forming) (EC 6.3.2.4), no gene assigned.

Lipopolysaccharide biosynthesis
- CTP + KDO => PPi + H+ + CMP-KDO in the cytosol. CTP:3-deoxy-D-manno-octulosonate cytidylyltransferase (EC 2.7.7.38), encoded by 47715_._152_._peg_._2216.

superpathway of methylglyoxal degradation
- D-Lactate + Ubiquinone-8 => Pyruvate + Ubiquinol-8 in the cytosol. D-lactate dehydrogenase (EC 1.1.-.-, 1.1.2.4, 1.1.5.-), encoded by 47715_._152_._peg_._1563 or 47715_._152_._peg_._2910.

aerobic respiration I (cytochrome c)
- NADH + H+ + Ubiquinone-8 => NAD + Ubiquinol-8 in the cytosol. dihydronicotinamide adenine dinucleotide-coenzyme Q reductase (EC 1.6.5.2, 1.6.5.3, 1.6.5.9), encoded by 47715_._152_._peg_._1115.

dibenzothiophene desulfurization
- H2O + 2'-Hydroxybiphenyl-2-sulfinate <=> Sulfite + 2-Biphenylol in the cytosol. 2'-hydroxybiphenyl-2-sulfinate sulfohydrolase (EC 3.13.1.3), encoded by 47715_._152_._peg_._2641.

lactose degradation II
- H2O + 3-Ketolactose <=> beta-D-Glucose + 3-Keto-beta-D-galactose in the cytosol. 3-Ketolactose galactohydrolase (EC 3.2.1.23), encoded by 47715_._152_._peg_._2424.

Carotenoid biosynthesis
- Violaxanthin <=> Neoxanthin in the cytosol. violaxanthin-neoxanthin isomerase (epoxide-opening) (EC 5.3.99.9), encoded by 47715_._152_._peg_._484 or 47715_._152_._peg_._572.
- 9'-cis-Neoxanthin <=> 9-cis-Violaxanthin in the cytosol. violaxanthin-neoxanthin isomerase (epoxide-opening) (EC 5.3.99.9), encoded by 47715_._152_._peg_._484 or 47715_._152_._peg_._572.

Cyanoamino acid metabolism
- (Z)-Phenylacetaldehyde oxime <=> H2O + Benzyl cyanide in the cytosol. (Z)-phenylacetaldehyde-oxime hydro-lyase (EC 4.99.1.7), encoded by 47715_._152_._peg_._1126.

ophiobolin F biosynthesis
- Isopentenyldiphosphate + Geranylgeranyl diphosphate => PPi + H+ + pendp in the cytosol. geranylgeranyl-diphosphate:isopentenyl-diphosphate transtransferase (EC 2.5.1.81), encoded by (47715_._152_._peg_._2567 or 47715_._152_._peg_._529) or 47715_._152_._peg_._530.

Metabolism of xenobiotics by cytochrome P450
- NADH + H+ + Chloral hydrate <=> H2O + NAD + Trichloroethanol in the cytosol. Trichloroethanol:NAD+ oxidoreductase (EC 1.1.1.1), encoded by 47715_._152_._peg_._1518 or 47715_._152_._peg_._2638.

Glycosphingolipid biosynthesis - ganglio series
- CMP-N-acetylneuraminate + GM3 <=> CMP + H+ + GD3 in the cytosol. CMP-N-acetylneuraminate:alpha-N-acetylneuraminyl-2,3-beta-D-galactoside alpha-2,8-N-acetylneuraminyltransferase (EC 2.4.99.8), encoded by 47715_._152_._peg_._1789.
- H2O + GM1 <=> Galactose + GM2 in the cytosol. D-Galactosyl-N-acetyl-D-galactosaminyl-(N-acetylneuraminyl)-D- galactosyl-D-glucosylceramide galactohydrolase (EC 3.2.1.23), encoded by 47715_._152_._peg_._2424.

Benzoate degradation
- H+ + 4-Carboxymuconolactone => CO2 + 3-oxoadipate-enol-lactone in the cytosol. 4-Carboxymuconolactone carboxy-lyase (EC 4.1.1.44), encoded by 47715_._152_._peg_._366 or 47715_._152_._peg_._367.
- H2O + NADP + CO2 + Quinol => NADPH + O2 + 2 H+ + 4-Hydroxybenzoate in the cytosol. 4-hydroxybenzoate,NADPH:oxygen oxidoreductase (1-hydroxylating, decarboxylating) (EC 1.14.13.64), no gene assigned.

long-chain fatty acid activation
- ATP + CoA + ocdca => PPi + AMP + H+ + strcoa in the cytosol. acyl-coenzyme A ligase (EC 6.2.1.3), encoded by 47715_._152_._peg_._395.
- ATP + CoA + Myristic acid => PPi + AMP + H+ + Myristoyl-CoA in the cytosol. acyl-coenzyme A ligase (EC 6.2.1.3), encoded by 47715_._152_._peg_._395.

vicianin bioactivation
- Mandelonitrile + Vicianose <=> H2O + (R)-Vicianin in the cytosol. rxn02604 (EC 3.2.1.119), encoded by 47715_._152_._peg_._2058.

L-lysine biosynthesis V
- NADPH + H+ + N2-Acetyl-L-aminoadipyl-delta-phosphate => NADP + Phosphate + N2-Acetyl-L-aminoadipate semialdehyde in the cytosol. rxn04658 (EC 1.2.1.-), encoded by 47715_._152_._peg_._768.

superpathway of cytosolic glycolysis (plants), pyruvate dehydrogenase and TCA cycle
- NAD + CoA + 2-Oxoglutarate <=> NADH + CO2 + Succinyl-CoA in the cytosol. 2-Oxoglutarate dehydrogenase complex (EC 1.2.1.M9, 1.2.4.2, 1.8.1.4), encoded by 47715_._152_._peg_._1904.

Drug metabolism - other enzymes
- PRPP + 5-FU <=> PPi + 5-Fluorouridine monophosphate in the cytosol. 5-fluorouridine monophosphate:diphosphate phospho-alpha-D-ribosyl-transferase (EC 2.4.2.10), encoded by 47715_._152_._peg_._2652 or 47715_._152_._peg_._2653.
- H2O + H+ + 5'-Deoxy-5-fluorocytidine <=> NH3 + Doxifluridine in the cytosol. 5'-deoxy-5-fluorocytidine aminohydrolase (EC 3.5.4.5), encoded by 47715_._152_._peg_._1785.

Styrene degradation
- H2O + Acrylamide => NH3 + Acrylate in the cytosol. AMID5 (EC 3.5.1.4), encoded by 47715_._152_._peg_._2155.

C5-Branched dibasic acid metabolism
- CO2 + 2-Oxobutyrate <=> H+ + Methyloxaloacetate in the cytosol. methyloxaloacetate carboxy-lyase (2-oxobutanoate-forming) (EC 4.1.1.3), encoded by 47715_._152_._peg_._875.
- L-Citramalyl-CoA <=> H2O + Itaconyl-CoA in the cytosol. (3S)-citramalyl-CoA hydro-lyase (itaconyl-CoA-forming) (EC 4.2.1.56), encoded by 47715_._152_._peg_._2403.

Tyrosine metabolism
- O2 + 2 p-hydroxyphenylpyruvate <=> 2 CO2 + 2 4-Hydroxyphenylacetate in the cytosol. 4-Hydroxyphenylpyruvate:oxygen oxidoreductase (decarboxylating) (EC 1.2.3.13), encoded by 47715_._152_._peg_._2078 or 47715_._152_._peg_._565.
- NAD + 3,4-Dihydroxyphenylethyleneglycol <=> NADH + H+ + 3,4-Dihydroxymandelaldehyde in the cytosol. 3,4-Dihydroxyphenylethyleneglycol:NAD+ oxidoreductase (EC 1.1.1.1), encoded by 47715_._152_._peg_._1518 or 47715_._152_._peg_._2638.

sedoheptulose bisphosphate bypass
- ATP + Sedoheptulose7-phosphate <=> ADP + H+ + Sedoheptulose 1,7-bisphosphate in the cytosol. ATP:Sedoheptulose 7-phosphate 1-phosphotransferase (EC 2.7.1.11), encoded by 47715_._152_._peg_._49 or 47715_._152_._peg_._357.

pentose phosphate pathway (oxidative branch) I
- NADP + D-glucose-6-phosphate <=> NADPH + H+ + 6-phospho-D-glucono-1-5-lactone in the cytosol. D-glucose-6-phosphate:NADP+ 1-oxidoreductase (EC 1.1.1.363, 1.1.1.49), encoded by 47715_._152_._peg_._1516.

2'-deoxymugineic acid phytosiderophore biosynthesis
- 3 S-Adenosyl-L-methionine <=> 4 H+ + 3 5-Methylthioadenosine + Nicotianamine in the cytosol. S-adenosyl-L-methionine:S-adenosyl-L-methionine 3-amino-3-carboxypropyltransferase (EC 2.5.1.43), encoded by 47715_._152_._peg_._1947.

superpathway of pentose and pentitol degradation
- D-Arabinonate <=> H2O + 2-Dehydro-3-deoxy-D-xylonate in the cytosol. D-Arabinonate hydro-lyase (EC 4.2.1.5), encoded by 47715_._152_._peg_._2849.

enterobacterial common antigen biosynthesis
- UDP-N-acetylglucosamine + Undecaprenylphosphate => UMP + Undecaprenyl diphospho N-acetyl-glucosamine in the cytosol. UDP-N-acetyl-D-glucosamine:undecaprenyl-phosphate N-acetyl-D-glucosamine phosphotransferase (EC 2.7.8.33), no gene assigned.

superpathway of chorismate metabolism
- 1-4-Dihydroxy-2-naphthoate + Farnesylfarnesylgeraniol => CO2 + PPi + 2-Demethylmenaquinol 8 in the cytosol. 1,4-dihydroxy-2-naphthoate octaprenyltransferase (EC 2.5.1.74), no gene assigned.
- S-Adenosyl-L-methionine + 2-Demethylmenaquinol 8 => S-Adenosyl-homocysteine + H+ + Menaquinol 8 in the cytosol. S-adenosylmethione:2-demthylmenaquinole methyltransferase (menaquinone 8) (EC 2.1.1.163), no gene assigned.

glycine betaine biosynthesis IV (from glycine)
- S-Adenosyl-homocysteine + H+ + BET => S-Adenosyl-L-methionine + Dimethylglycine in the cytosol. S-adenosyl-L-methionine:N,N-dimethylglycine N-methyltransferase (EC 2.1.1.-, 2.1.1.157, 2.1.1.161), no gene assigned.
- S-Adenosyl-homocysteine + H+ + Dimethylglycine => S-Adenosyl-L-methionine + Sarcosine in the cytosol. S-adenosyl-L-methionine:sarcosine N-methyltransferase (EC 2.1.1.-, 2.1.1.156, 2.1.1.157), no gene assigned.

L-leucine degradation I
- NAD + CoA + 4MOP => NADH + CO2 + Isovaleryl-CoA in the cytosol. 4-methyl-2-oxopentanoate:NAD+ oxidoreductase (CoA-mehtylpropanoylating) (EC 1.2.1.25), no gene assigned.

poly(ribitol phosphate) wall teichoic acid biosynthesis I (B. subtilis)
- UDP-N-acetyl-D-mannosamine + Undecaprenyl diphospho N-acetyl-glucosamine => UDP + N-Acetyl-beta-D-mannosaminyl-1,4-N-acetyl-D- glucosaminyldiphosphoundecaprenol in the cytosol. UDP-N-acetyl-D-mannosamine:N-acetyl-beta-D-glucosaminyldiphosphoundecaprenol beta-1,4-N-acetylmannosaminyltransferase (EC 2.4.1.187), no gene assigned.

L-isoleucine degradation I
- NAD + CoA + 3MOP => NADH + CO2 + 2-Methylbutyryl-CoA in the cytosol. (S)-3-methyl-2-oxopentanoate:NAD+ 2-oxidoreductase (CoA-methylbutanoylating) (EC 1.2.1.-, 1.2.1.25), no gene assigned.